# Cardiolipin Biosynthesis CL(i-12:0/i-14:0/i-16:0/i-21:0) (SMP0051904, PW052812)

Organism: Homo sapiens
Category: Disease

## Description
Cardiolipin (CL) is an important component of the inner mitochondrial membrane where it constitutes about 20% of the total lipid composition. It is essential for the optimal function of numerous enzymes that are involved in mitochondrial energy metabolism. (Wikipedia) Cardiolipin biosynthesis occurs mainly in the mitochondria, but there also exists an alternative synthesis route for CDP-diacylglycerol that takes place in the endoplasmic reticulum. This second route may supplement this pathway. All membrane-localized enzymes are coloured dark green in the image. First, dihydroxyacetone phosphate (or glycerone phosphate) from glycolysis is used by the cytosolic enzyme glycerol-3-phosphate dehydrogenase [NAD(+)] to synthesize sn-glycerol 3-phosphate. Second, the mitochondrial outer membrane enzyme glycerol-3-phosphate acyltransferase esterifies an acyl-group to the sn-1 position of sn-glycerol 3-phosphate to form 1-acyl-sn-glycerol 3-phosphate (lysophosphatidic acid or LPA). Third, the enzyme 1-acyl-sn-glycerol-3-phosphate acyltransferase converts LPA into phosphatidic acid (PA or 1,2-diacyl-sn-glycerol 3-phosphate) by esterifying an acyl-group to the sn-2 position of the glycerol backbone. PA is then transferred to the inner mitochondrial membrane to continue cardiolipin synthesis. Fourth, magnesium-dependent phosphatidate cytidylyltransferase catalyzes the conversion of PA into CDP-diacylglycerol. Fifth, CDP-diacylglycerol--glycerol-3-phosphate 3-phosphatidyltransferase synthesizes phosphatidylglycerophosphate (PGP). Sixth, phosphatidylglycerophosphatase and protein-tyrosine phosphatase dephosphorylates PGP to form phosphatidylglycerol (PG). Last, cardiolipin synthase catalyzes the synthesis of cardiolipin by transferring a phosphatidyl group from a second CDP-diacylglycerol to PG. It requires a divalent metal cation cofactor. Newly synthesized cardiolipins undergo remodeling, a process carried out by the enzyme tafazzin. A mutated tafazzin gene disrupts this post-synthetic remodeling and causes Barth syndrome (BTHS), an X-linked human disease (PMID: 16973164). BTHS patients seem to lack acyl specificity and consequently, many potential cardiolipin species can exist (PMID: 16226238).

## Proteins
Phosphatidate cytidylyltransferase 2 (CDS2, O95674); Cardiolipin synthase (CRLS1, Q9UJA2); CDP-diacylglycerol--glycerol-3-phosphate 3-phosphatidyltransferase, mitochondrial (PGS1, Q32NB8); Glycerol-3-phosphate acyltransferase 1, mitochondrial (GPAM, Q9HCL2); Glycerol-3-phosphate dehydrogenase [NAD(+)], cytoplasmic (GPD1, P21695); Phosphatidylglycerophosphatase and protein-tyrosine phosphatase 1 (PTPMT1, Q8WUK0); 1-acyl-sn-glycerol-3-phosphate acyltransferase epsilon (AGPAT5, Q9NUQ2)

## Metabolites
CDP-DG(i-12:0/i-14:0); CDP-DG(i-16:0/i-21:0); CL(i-12:0/i-14:0/i-16:0/i-21:0); Coenzyme A; Cytidine monophosphate; Cytidine triphosphate; Dihydroxyacetone phosphate; Glycerol 3-phosphate; Hydrogen Ion; Isododecanoyl-CoA; Isotetradecanoyl-CoA; LPA(i-12:0/0:0); NAD; NADH; PA(i-12:0/i-14:0); PG(i-12:0/i-14:0); PGP(i-12:0/i-14:0); Phosphate; Pyrophosphate; Water

## Reactions
1. NADH + Dihydroxyacetone phosphate + Hydrogen Ion => NAD + Glycerol 3-phosphate; catalysed by Glycerol-3-phosphate dehydrogenase [NAD(+)], cytoplasmic (GPD1)
2. Isododecanoyl-CoA + Glycerol 3-phosphate => Coenzyme A + LPA(i-12:0/0:0); catalysed by Glycerol-3-phosphate acyltransferase 1, mitochondrial (GPAM)
3. LPA(i-12:0/0:0) + Isotetradecanoyl-CoA => Coenzyme A + PA(i-12:0/i-14:0); catalysed by 1-acyl-sn-glycerol-3-phosphate acyltransferase epsilon (AGPAT5)
4. PA(i-12:0/i-14:0) + Cytidine triphosphate => Pyrophosphate + CDP-DG(i-12:0/i-14:0); catalysed by Phosphatidate cytidylyltransferase 2 (CDS2); EC 2.7.7.41
5. Glycerol 3-phosphate + CDP-DG(i-12:0/i-14:0) => Cytidine monophosphate + PGP(i-12:0/i-14:0); catalysed by CDP-diacylglycerol--glycerol-3-phosphate 3-phosphatidyltransferase, mitochondrial (PGS1); EC 2.7.8.5
6. PGP(i-12:0/i-14:0) + Water => PG(i-12:0/i-14:0) + Phosphate; catalysed by Phosphatidylglycerophosphatase and protein-tyrosine phosphatase 1 (PTPMT1)
7. CDP-DG(i-16:0/i-21:0) + PG(i-12:0/i-14:0) => Cytidine monophosphate + CL(i-12:0/i-14:0/i-16:0/i-21:0); catalysed by Cardiolipin synthase (CRLS1)

## Linked pathways
Glycolysis via Dihydroxyacetone phosphate

## References
PMID 16678169, PMID 21173190, PMID 22409430, PMID 18238778, PMID 16460752, PMID 24549054, PMID 7772607, PMID 14702039, PMID 17974005